# Fatty acid metabolism - Bifidobacterium longum subsp. longum GT15
KEGG pathway blz01212
Organism: Bifidobacterium longum subsp. longum GT15 (Prokaryotes > Bacteria > Actinomycetota > Bifidobacterium)
Projected from a reference pathway through KEGG orthologs, so not all of it need apply to this organism.
Only part of this genome's gene assignments is listed here.
Class: Pathway map

[Reactions]
* Acetoacetyl-[acp] => (3R)-3-Hydroxybutanoyl-[acyl-carrier protein]. (3R)-3-Hydroxybutanoyl-[acyl-carrier protein] + NADP+ <=> Acetoacetyl-[acp] + NADPH + H+ (R04533, EC 1.1.1.100). Catalysed by 3-oxoacyl-[acyl-carrier protein] reductase: BLGT_00925.
* 3-Oxohexanoyl-[acp] => (3R)-3-Hydroxyhexanoyl-[acyl-carrier protein]. (3R)-3-Hydroxyhexanoyl-[acyl-carrier protein] + NADP+ <=> 3-Oxohexanoyl-[acp] + NADPH + H+ (R04953, EC 1.1.1.100). Catalysed by 3-oxoacyl-[acyl-carrier protein] reductase: BLGT_00925.
* 3-Oxooctanoyl-[acp] => (3R)-3-Hydroxyoctanoyl-[acyl-carrier protein]. (3R)-3-Hydroxyoctanoyl-[acyl-carrier protein] + NADP+ <=> 3-Oxooctanoyl-[acp] + NADPH + H+ (R04536, EC 1.1.1.100). Catalysed by 3-oxoacyl-[acyl-carrier protein] reductase: BLGT_00925.
* 3-Oxodecanoyl-[acp] => (3R)-3-Hydroxydecanoyl-[acyl-carrier protein]. (3R)-3-Hydroxydecanoyl-[acyl-carrier protein] + NADP+ <=> 3-Oxodecanoyl-[acp] + NADPH (R04534, EC 1.1.1.100). Catalysed by 3-oxoacyl-[acyl-carrier protein] reductase: BLGT_00925.
* 3-Oxododecanoyl-[acp] => (3R)-3-Hydroxydodecanoyl-[acyl-carrier protein]. (3R)-3-Hydroxydodecanoyl-[acyl-carrier protein] + NADP+ <=> 3-Oxododecanoyl-[acp] + NADPH + H+ (R04964, EC 1.1.1.100). Catalysed by 3-oxoacyl-[acyl-carrier protein] reductase: BLGT_00925.
* 3-Oxotetradecanoyl-[acp] => (3R)-3-Hydroxytetradecanoyl-[acyl-carrier protein]. (3R)-3-Hydroxytetradecanoyl-[acyl-carrier protein] + NADP+ <=> 3-Oxotetradecanoyl-[acp] + NADPH + H+ (R04566, EC 1.1.1.100). Catalysed by 3-oxoacyl-[acyl-carrier protein] reductase: BLGT_00925.
* 3-Oxohexadecanoyl-[acp] => (3R)-3-Hydroxypalmitoyl-[acyl-carrier protein]. (3R)-3-Hydroxypalmitoyl-[acyl-carrier protein] + NADP+ <=> 3-Oxohexadecanoyl-[acp] + NADPH + H+ (R04543, EC 1.1.1.100). Catalysed by 3-oxoacyl-[acyl-carrier protein] reductase: BLGT_00925.
* Acetyl-CoA => Malonyl-CoA. ATP + Acetyl-CoA + HCO3- <=> ADP + Orthophosphate + Malonyl-CoA (R00742, EC 6.4.1.2). Catalysed by acetyl-CoA/propionyl-CoA/long-chain acyl-CoA carboxylase, biotin carboxylase, biotin carboxyl carrier protein: BLGT_03240, BLGT_09310.
* Hexadecanoic acid => Palmitoyl-CoA. ATP + Hexadecanoic acid + CoA <=> AMP + Palmitoyl-CoA + Diphosphate (R01280, EC 6.2.1.3). Catalysed by long-chain-fatty-acid---CoA ligase: BLGT_02345, BLGT_05765, BLGT_08060.
* 3-Oxostearoyl-[acp] => (3R)-3-Hydroxyoctadecanoyl-[acyl-carrier protein]. 3-Oxostearoyl-[acp] + NADPH + H+ <=> (3R)-3-Hydroxyoctadecanoyl-[acyl-carrier protein] + NADP+ (R07763, EC 1.1.1.100). Catalysed by 3-oxoacyl-[acyl-carrier protein] reductase: BLGT_00925.

[Modules complete in this genome]
* beta-Oxidation, acyl-CoA synthesis (M00086)
* Fatty acid biosynthesis, elongation (M00083)
